modelKMX_BGL (edkerk/pcSecYeastSpecies): Reactions with no subsystem (part 108 of 113)
Organism: an organism or community that the file does not name
17128 reactions and 738 genes.

- 215 ATP + 430 H2O + 215 GTP + 5 Val-tRNA(Val) + Ile-tRNA(Ile) + 7 Leu-tRNA(Leu) + 3 Met-tRNA(Met) + 5 Cys-tRNA(Cys) + 4 His-tRNA(His) + 4 Tyr-tRNA(Tyr) + 7 Ala-tRNA(Ala) + Asn-tRNA(Asn) + 10 Gln-tRNA(Gln) + 9 Gly-tRNA(Gly) + 23 Lys-tRNA(Lys) + 4 Phe-tRNA(Phe) + Pro-tRNA(Pro) + 4 Ser-tRNA(Ser) + 8 Thr-tRNA(Thr) + Asp-tRNA(Asp) + 7 s_0428 + 3 s_0748 -> 430 H+ + 215 ADP + 430 phosphate + 215 GDP + 5 tRNA(Val), cytoplasmic + tRNA(Ile), cytoplasmic + 7 tRNA(Leu), cytoplasmic + 3 tRNA(Met), cytoplasmic + 5 tRNA(Cys), cytoplasmic + 4 tRNA(His), cytoplasmic + 4 tRNA(Tyr), cytoplasmic + 7 tRNA(Ala), cytoplasmic + tRNA(Asn), cytoplasmic + 10 tRNA(Gln), cytoplasmic + 9 tRNA(Gly), cytoplasmic + 23 tRNA(Lys), cytoplasmic + 4 tRNA(Phe), cytoplasmic + tRNA(Pro), cytoplasmic + 4 tRNA(Ser), cytoplasmic + 8 tRNA(Thr), cytoplasmic + tRNA(Asp), cytoplasmic + 7 s_1583 + 3 s_1591 + KLMA 20762 peptide in the cytoplasm. r_KLMA_20762_peptide_translation, no gene assigned.
- 231 ATP + 462 H2O + 231 GTP + 12 Val-tRNA(Val) + 6 Ile-tRNA(Ile) + 7 Leu-tRNA(Leu) + Trp-tRNA(Trp) + 4 Met-tRNA(Met) + Cys-tRNA(Cys) + 2 His-tRNA(His) + 6 Tyr-tRNA(Tyr) + 6 Ala-tRNA(Ala) + 7 Asn-tRNA(Asn) + 3 Gln-tRNA(Gln) + 8 Gly-tRNA(Gly) + 11 Lys-tRNA(Lys) + 5 Phe-tRNA(Phe) + 6 Pro-tRNA(Pro) + 13 Ser-tRNA(Ser) + 3 Thr-tRNA(Thr) + 9 s_0428 + 5 s_0748 -> 462 H+ + 231 ADP + 462 phosphate + 231 GDP + 12 tRNA(Val), cytoplasmic + 6 tRNA(Ile), cytoplasmic + 7 tRNA(Leu), cytoplasmic + tRNA(Trp), cytoplasmic + 4 tRNA(Met), cytoplasmic + tRNA(Cys), cytoplasmic + 2 tRNA(His), cytoplasmic + 6 tRNA(Tyr), cytoplasmic + 6 tRNA(Ala), cytoplasmic + 7 tRNA(Asn), cytoplasmic + 3 tRNA(Gln), cytoplasmic + 8 tRNA(Gly), cytoplasmic + 11 tRNA(Lys), cytoplasmic + 5 tRNA(Phe), cytoplasmic + 6 tRNA(Pro), cytoplasmic + 13 tRNA(Ser), cytoplasmic + 3 tRNA(Thr), cytoplasmic + 9 s_1583 + 5 s_1591 + KLMA 20783 peptide in the cytoplasm. r_KLMA_20783_peptide_translation, no gene assigned.
- 1713 ATP + 3426 H2O + 1713 GTP + 62 Val-tRNA(Val) + 54 Ile-tRNA(Ile) + 102 Leu-tRNA(Leu) + 11 Trp-tRNA(Trp) + 13 Met-tRNA(Met) + 9 Cys-tRNA(Cys) + 17 His-tRNA(His) + 26 Tyr-tRNA(Tyr) + 34 Ala-tRNA(Ala) + 70 Asn-tRNA(Asn) + 34 Gln-tRNA(Gln) + 33 Gly-tRNA(Gly) + 60 Lys-tRNA(Lys) + 38 Phe-tRNA(Phe) + 29 Pro-tRNA(Pro) + 93 Ser-tRNA(Ser) + 63 Thr-tRNA(Thr) + 49 Asp-tRNA(Asp) + 18 s_0428 + 41 s_0748 -> 3426 H+ + 1713 ADP + 3426 phosphate + 1713 GDP + 62 tRNA(Val), cytoplasmic + 54 tRNA(Ile), cytoplasmic + 102 tRNA(Leu), cytoplasmic + 11 tRNA(Trp), cytoplasmic + 13 tRNA(Met), cytoplasmic + 9 tRNA(Cys), cytoplasmic + 17 tRNA(His), cytoplasmic + 26 tRNA(Tyr), cytoplasmic + 34 tRNA(Ala), cytoplasmic + 70 tRNA(Asn), cytoplasmic + 34 tRNA(Gln), cytoplasmic + 33 tRNA(Gly), cytoplasmic + 60 tRNA(Lys), cytoplasmic + 38 tRNA(Phe), cytoplasmic + 29 tRNA(Pro), cytoplasmic + 93 tRNA(Ser), cytoplasmic + 63 tRNA(Thr), cytoplasmic + 49 tRNA(Asp), cytoplasmic + 18 s_1583 + 41 s_1591 + KLMA 20810 peptide in the cytoplasm. r_KLMA_20810_peptide_translation, no gene assigned.
- 2971 ATP + 5942 H2O + 2971 GTP + 76 Val-tRNA(Val) + 98 Ile-tRNA(Ile) + 182 Leu-tRNA(Leu) + 7 Trp-tRNA(Trp) + 33 Met-tRNA(Met) + 19 Cys-tRNA(Cys) + 20 His-tRNA(His) + 45 Tyr-tRNA(Tyr) + 81 Ala-tRNA(Ala) + 63 Asn-tRNA(Asn) + 42 Gln-tRNA(Gln) + 78 Gly-tRNA(Gly) + 84 Lys-tRNA(Lys) + 72 Phe-tRNA(Phe) + 54 Pro-tRNA(Pro) + 150 Ser-tRNA(Ser) + 82 Thr-tRNA(Thr) + 97 Asp-tRNA(Asp) + 59 s_0428 + 143 s_0748 -> 5942 H+ + 2971 ADP + 5942 phosphate + 2971 GDP + 76 tRNA(Val), cytoplasmic + 98 tRNA(Ile), cytoplasmic + 182 tRNA(Leu), cytoplasmic + 7 tRNA(Trp), cytoplasmic + 33 tRNA(Met), cytoplasmic + 19 tRNA(Cys), cytoplasmic + 20 tRNA(His), cytoplasmic + 45 tRNA(Tyr), cytoplasmic + 81 tRNA(Ala), cytoplasmic + 63 tRNA(Asn), cytoplasmic + 42 tRNA(Gln), cytoplasmic + 78 tRNA(Gly), cytoplasmic + 84 tRNA(Lys), cytoplasmic + 72 tRNA(Phe), cytoplasmic + 54 tRNA(Pro), cytoplasmic + 150 tRNA(Ser), cytoplasmic + 82 tRNA(Thr), cytoplasmic + 97 tRNA(Asp), cytoplasmic + 59 s_1583 + 143 s_1591 + KLMA 30059 peptide in the cytoplasm. r_KLMA_30059_peptide_translation, no gene assigned.
- 475 ATP + 950 H2O + 475 GTP + 20 Val-tRNA(Val) + 12 Ile-tRNA(Ile) + 22 Leu-tRNA(Leu) + 2 Trp-tRNA(Trp) + 5 Met-tRNA(Met) + 3 Cys-tRNA(Cys) + 2 His-tRNA(His) + 8 Tyr-tRNA(Tyr) + 16 Ala-tRNA(Ala) + 7 Asn-tRNA(Asn) + 5 Gln-tRNA(Gln) + 13 Gly-tRNA(Gly) + 27 Lys-tRNA(Lys) + 9 Phe-tRNA(Phe) + 11 Pro-tRNA(Pro) + 15 Ser-tRNA(Ser) + 13 Thr-tRNA(Thr) + 12 Asp-tRNA(Asp) + 13 s_0428 + 22 s_0748 -> 950 H+ + 475 ADP + 950 phosphate + 475 GDP + 20 tRNA(Val), cytoplasmic + 12 tRNA(Ile), cytoplasmic + 22 tRNA(Leu), cytoplasmic + 2 tRNA(Trp), cytoplasmic + 5 tRNA(Met), cytoplasmic + 3 tRNA(Cys), cytoplasmic + 2 tRNA(His), cytoplasmic + 8 tRNA(Tyr), cytoplasmic + 16 tRNA(Ala), cytoplasmic + 7 tRNA(Asn), cytoplasmic + 5 tRNA(Gln), cytoplasmic + 13 tRNA(Gly), cytoplasmic + 27 tRNA(Lys), cytoplasmic + 9 tRNA(Phe), cytoplasmic + 11 tRNA(Pro), cytoplasmic + 15 tRNA(Ser), cytoplasmic + 13 tRNA(Thr), cytoplasmic + 12 tRNA(Asp), cytoplasmic + 13 s_1583 + 22 s_1591 + KLMA 30060 peptide in the cytoplasm. r_KLMA_30060_peptide_translation, no gene assigned.
- 279 ATP + 558 H2O + 279 GTP + 17 Val-tRNA(Val) + 6 Ile-tRNA(Ile) + 11 Leu-tRNA(Leu) + 4 Trp-tRNA(Trp) + 2 Met-tRNA(Met) + 2 Tyr-tRNA(Tyr) + 19 Ala-tRNA(Ala) + 3 Asn-tRNA(Asn) + 7 Gln-tRNA(Gln) + 8 Gly-tRNA(Gly) + 16 Lys-tRNA(Lys) + 3 Phe-tRNA(Phe) + 4 Pro-tRNA(Pro) + 10 Ser-tRNA(Ser) + 8 Thr-tRNA(Thr) + 4 Asp-tRNA(Asp) + 10 s_0428 + 5 s_0748 -> 558 H+ + 279 ADP + 558 phosphate + 279 GDP + 17 tRNA(Val), cytoplasmic + 6 tRNA(Ile), cytoplasmic + 11 tRNA(Leu), cytoplasmic + 4 tRNA(Trp), cytoplasmic + 2 tRNA(Met), cytoplasmic + 2 tRNA(Tyr), cytoplasmic + 19 tRNA(Ala), cytoplasmic + 3 tRNA(Asn), cytoplasmic + 7 tRNA(Gln), cytoplasmic + 8 tRNA(Gly), cytoplasmic + 16 tRNA(Lys), cytoplasmic + 3 tRNA(Phe), cytoplasmic + 4 tRNA(Pro), cytoplasmic + 10 tRNA(Ser), cytoplasmic + 8 tRNA(Thr), cytoplasmic + 4 tRNA(Asp), cytoplasmic + 10 s_1583 + 5 s_1591 + KLMA 30066 peptide in the cytoplasm. r_KLMA_30066_peptide_translation, no gene assigned.
- 415 ATP + 830 H2O + 415 GTP + 14 Val-tRNA(Val) + 6 Ile-tRNA(Ile) + 22 Leu-tRNA(Leu) + 4 Trp-tRNA(Trp) + 4 Met-tRNA(Met) + His-tRNA(His) + 4 Tyr-tRNA(Tyr) + 11 Ala-tRNA(Ala) + 10 Asn-tRNA(Asn) + 9 Gln-tRNA(Gln) + 10 Gly-tRNA(Gly) + 26 Lys-tRNA(Lys) + 2 Phe-tRNA(Phe) + 13 Pro-tRNA(Pro) + 14 Ser-tRNA(Ser) + 15 Thr-tRNA(Thr) + 12 Asp-tRNA(Asp) + 11 s_0428 + 19 s_0748 -> 830 H+ + 415 ADP + 830 phosphate + 415 GDP + 14 tRNA(Val), cytoplasmic + 6 tRNA(Ile), cytoplasmic + 22 tRNA(Leu), cytoplasmic + 4 tRNA(Trp), cytoplasmic + 4 tRNA(Met), cytoplasmic + tRNA(His), cytoplasmic + 4 tRNA(Tyr), cytoplasmic + 11 tRNA(Ala), cytoplasmic + 10 tRNA(Asn), cytoplasmic + 9 tRNA(Gln), cytoplasmic + 10 tRNA(Gly), cytoplasmic + 26 tRNA(Lys), cytoplasmic + 2 tRNA(Phe), cytoplasmic + 13 tRNA(Pro), cytoplasmic + 14 tRNA(Ser), cytoplasmic + 15 tRNA(Thr), cytoplasmic + 12 tRNA(Asp), cytoplasmic + 11 s_1583 + 19 s_1591 + KLMA 30083 peptide in the cytoplasm. r_KLMA_30083_peptide_translation, no gene assigned.
- 655 ATP + 1310 H2O + 655 GTP + 31 Val-tRNA(Val) + 16 Ile-tRNA(Ile) + 25 Leu-tRNA(Leu) + 11 Trp-tRNA(Trp) + 6 Met-tRNA(Met) + Cys-tRNA(Cys) + 8 His-tRNA(His) + 9 Tyr-tRNA(Tyr) + 32 Ala-tRNA(Ala) + 20 Asn-tRNA(Asn) + 9 Gln-tRNA(Gln) + 23 Gly-tRNA(Gly) + 16 Lys-tRNA(Lys) + 11 Phe-tRNA(Phe) + 8 Pro-tRNA(Pro) + 32 Ser-tRNA(Ser) + 19 Thr-tRNA(Thr) + 23 Asp-tRNA(Asp) + 13 s_0428 + 14 s_0748 -> 1310 H+ + 655 ADP + 1310 phosphate + 655 GDP + 31 tRNA(Val), cytoplasmic + 16 tRNA(Ile), cytoplasmic + 25 tRNA(Leu), cytoplasmic + 11 tRNA(Trp), cytoplasmic + 6 tRNA(Met), cytoplasmic + tRNA(Cys), cytoplasmic + 8 tRNA(His), cytoplasmic + 9 tRNA(Tyr), cytoplasmic + 32 tRNA(Ala), cytoplasmic + 20 tRNA(Asn), cytoplasmic + 9 tRNA(Gln), cytoplasmic + 23 tRNA(Gly), cytoplasmic + 16 tRNA(Lys), cytoplasmic + 11 tRNA(Phe), cytoplasmic + 8 tRNA(Pro), cytoplasmic + 32 tRNA(Ser), cytoplasmic + 19 tRNA(Thr), cytoplasmic + 23 tRNA(Asp), cytoplasmic + 13 s_1583 + 14 s_1591 + KLMA 30115 peptide in the cytoplasm. r_KLMA_30115_peptide_translation, no gene assigned.
- 399 ATP + 798 H2O + 399 GTP + 22 Val-tRNA(Val) + 10 Ile-tRNA(Ile) + 18 Leu-tRNA(Leu) + 6 Trp-tRNA(Trp) + 4 Met-tRNA(Met) + 3 Cys-tRNA(Cys) + 5 His-tRNA(His) + 3 Tyr-tRNA(Tyr) + 15 Ala-tRNA(Ala) + 10 Asn-tRNA(Asn) + 4 Gln-tRNA(Gln) + 15 Gly-tRNA(Gly) + 9 Lys-tRNA(Lys) + 7 Phe-tRNA(Phe) + 4 Pro-tRNA(Pro) + 21 Ser-tRNA(Ser) + 14 Thr-tRNA(Thr) + 12 Asp-tRNA(Asp) + 10 s_0428 + 7 s_0748 -> 798 H+ + 399 ADP + 798 phosphate + 399 GDP + 22 tRNA(Val), cytoplasmic + 10 tRNA(Ile), cytoplasmic + 18 tRNA(Leu), cytoplasmic + 6 tRNA(Trp), cytoplasmic + 4 tRNA(Met), cytoplasmic + 3 tRNA(Cys), cytoplasmic + 5 tRNA(His), cytoplasmic + 3 tRNA(Tyr), cytoplasmic + 15 tRNA(Ala), cytoplasmic + 10 tRNA(Asn), cytoplasmic + 4 tRNA(Gln), cytoplasmic + 15 tRNA(Gly), cytoplasmic + 9 tRNA(Lys), cytoplasmic + 7 tRNA(Phe), cytoplasmic + 4 tRNA(Pro), cytoplasmic + 21 tRNA(Ser), cytoplasmic + 14 tRNA(Thr), cytoplasmic + 12 tRNA(Asp), cytoplasmic + 10 s_1583 + 7 s_1591 + KLMA 30116 peptide in the cytoplasm. r_KLMA_30116_peptide_translation, no gene assigned.
- 4303 ATP + 8606 H2O + 4303 GTP + 142 Val-tRNA(Val) + 147 Ile-tRNA(Ile) + 240 Leu-tRNA(Leu) + 22 Trp-tRNA(Trp) + 62 Met-tRNA(Met) + 26 Cys-tRNA(Cys) + 52 His-tRNA(His) + 92 Tyr-tRNA(Tyr) + 112 Ala-tRNA(Ala) + 116 Asn-tRNA(Asn) + 74 Gln-tRNA(Gln) + 68 Gly-tRNA(Gly) + 150 Lys-tRNA(Lys) + 106 Phe-tRNA(Phe) + 76 Pro-tRNA(Pro) + 178 Ser-tRNA(Ser) + 109 Thr-tRNA(Thr) + 156 Asp-tRNA(Asp) + 83 s_0428 + 140 s_0748 -> 8606 H+ + 4303 ADP + 8606 phosphate + 4303 GDP + 142 tRNA(Val), cytoplasmic + 147 tRNA(Ile), cytoplasmic + 240 tRNA(Leu), cytoplasmic + 22 tRNA(Trp), cytoplasmic + 62 tRNA(Met), cytoplasmic + 26 tRNA(Cys), cytoplasmic + 52 tRNA(His), cytoplasmic + 92 tRNA(Tyr), cytoplasmic + 112 tRNA(Ala), cytoplasmic + 116 tRNA(Asn), cytoplasmic + 74 tRNA(Gln), cytoplasmic + 68 tRNA(Gly), cytoplasmic + 150 tRNA(Lys), cytoplasmic + 106 tRNA(Phe), cytoplasmic + 76 tRNA(Pro), cytoplasmic + 178 tRNA(Ser), cytoplasmic + 109 tRNA(Thr), cytoplasmic + 156 tRNA(Asp), cytoplasmic + 83 s_1583 + 140 s_1591 + KLMA 30128 peptide in the cytoplasm. r_KLMA_30128_peptide_translation, no gene assigned.
- 871 ATP + 1742 H2O + 871 GTP + 27 Val-tRNA(Val) + 29 Ile-tRNA(Ile) + 47 Leu-tRNA(Leu) + 13 Met-tRNA(Met) + 4 Cys-tRNA(Cys) + 7 His-tRNA(His) + 10 Tyr-tRNA(Tyr) + 23 Ala-tRNA(Ala) + 11 Asn-tRNA(Asn) + 15 Gln-tRNA(Gln) + 29 Gly-tRNA(Gly) + 43 Lys-tRNA(Lys) + 10 Phe-tRNA(Phe) + 23 Pro-tRNA(Pro) + 28 Ser-tRNA(Ser) + 24 Thr-tRNA(Thr) + 32 Asp-tRNA(Asp) + 22 s_0428 + 38 s_0748 -> 1742 H+ + 871 ADP + 1742 phosphate + 871 GDP + 27 tRNA(Val), cytoplasmic + 29 tRNA(Ile), cytoplasmic + 47 tRNA(Leu), cytoplasmic + 13 tRNA(Met), cytoplasmic + 4 tRNA(Cys), cytoplasmic + 7 tRNA(His), cytoplasmic + 10 tRNA(Tyr), cytoplasmic + 23 tRNA(Ala), cytoplasmic + 11 tRNA(Asn), cytoplasmic + 15 tRNA(Gln), cytoplasmic + 29 tRNA(Gly), cytoplasmic + 43 tRNA(Lys), cytoplasmic + 10 tRNA(Phe), cytoplasmic + 23 tRNA(Pro), cytoplasmic + 28 tRNA(Ser), cytoplasmic + 24 tRNA(Thr), cytoplasmic + 32 tRNA(Asp), cytoplasmic + 22 s_1583 + 38 s_1591 + KLMA 30184 peptide in the cytoplasm. r_KLMA_30184_peptide_translation, no gene assigned.
- 765 ATP + 1530 H2O + 765 GTP + 19 Val-tRNA(Val) + 25 Ile-tRNA(Ile) + 33 Leu-tRNA(Leu) + 2 Trp-tRNA(Trp) + 17 Met-tRNA(Met) + 4 Cys-tRNA(Cys) + 6 His-tRNA(His) + 10 Tyr-tRNA(Tyr) + 30 Ala-tRNA(Ala) + 17 Asn-tRNA(Asn) + 26 Gln-tRNA(Gln) + 18 Gly-tRNA(Gly) + 31 Lys-tRNA(Lys) + 14 Phe-tRNA(Phe) + 19 Pro-tRNA(Pro) + 33 Ser-tRNA(Ser) + 28 Thr-tRNA(Thr) + 20 Asp-tRNA(Asp) + 17 s_0428 + 13 s_0748 -> 1530 H+ + 765 ADP + 1530 phosphate + 765 GDP + 19 tRNA(Val), cytoplasmic + 25 tRNA(Ile), cytoplasmic + 33 tRNA(Leu), cytoplasmic + 2 tRNA(Trp), cytoplasmic + 17 tRNA(Met), cytoplasmic + 4 tRNA(Cys), cytoplasmic + 6 tRNA(His), cytoplasmic + 10 tRNA(Tyr), cytoplasmic + 30 tRNA(Ala), cytoplasmic + 17 tRNA(Asn), cytoplasmic + 26 tRNA(Gln), cytoplasmic + 18 tRNA(Gly), cytoplasmic + 31 tRNA(Lys), cytoplasmic + 14 tRNA(Phe), cytoplasmic + 19 tRNA(Pro), cytoplasmic + 33 tRNA(Ser), cytoplasmic + 28 tRNA(Thr), cytoplasmic + 20 tRNA(Asp), cytoplasmic + 17 s_1583 + 13 s_1591 + KLMA 30190 peptide in the cytoplasm. r_KLMA_30190_peptide_translation, no gene assigned.
- 497 ATP + 994 H2O + 497 GTP + 25 Val-tRNA(Val) + 23 Ile-tRNA(Ile) + 24 Leu-tRNA(Leu) + 8 Met-tRNA(Met) + 3 Cys-tRNA(Cys) + His-tRNA(His) + 5 Tyr-tRNA(Tyr) + 15 Ala-tRNA(Ala) + 18 Asn-tRNA(Asn) + 17 Gln-tRNA(Gln) + 7 Gly-tRNA(Gly) + 30 Lys-tRNA(Lys) + 4 Phe-tRNA(Phe) + 7 Pro-tRNA(Pro) + 16 Ser-tRNA(Ser) + 10 Thr-tRNA(Thr) + 11 Asp-tRNA(Asp) + 7 s_0428 + 17 s_0748 -> 994 H+ + 497 ADP + 994 phosphate + 497 GDP + 25 tRNA(Val), cytoplasmic + 23 tRNA(Ile), cytoplasmic + 24 tRNA(Leu), cytoplasmic + 8 tRNA(Met), cytoplasmic + 3 tRNA(Cys), cytoplasmic + tRNA(His), cytoplasmic + 5 tRNA(Tyr), cytoplasmic + 15 tRNA(Ala), cytoplasmic + 18 tRNA(Asn), cytoplasmic + 17 tRNA(Gln), cytoplasmic + 7 tRNA(Gly), cytoplasmic + 30 tRNA(Lys), cytoplasmic + 4 tRNA(Phe), cytoplasmic + 7 tRNA(Pro), cytoplasmic + 16 tRNA(Ser), cytoplasmic + 10 tRNA(Thr), cytoplasmic + 11 tRNA(Asp), cytoplasmic + 7 s_1583 + 17 s_1591 + KLMA 30219 peptide in the cytoplasm. r_KLMA_30219_peptide_translation, no gene assigned.
- 957 ATP + 1914 H2O + 957 GTP + 35 Val-tRNA(Val) + 24 Ile-tRNA(Ile) + 26 Leu-tRNA(Leu) + 7 Trp-tRNA(Trp) + 14 Met-tRNA(Met) + 3 Cys-tRNA(Cys) + 20 His-tRNA(His) + 18 Tyr-tRNA(Tyr) + 24 Ala-tRNA(Ala) + 32 Asn-tRNA(Asn) + 17 Gln-tRNA(Gln) + 21 Gly-tRNA(Gly) + 43 Lys-tRNA(Lys) + 18 Phe-tRNA(Phe) + 15 Pro-tRNA(Pro) + 37 Ser-tRNA(Ser) + 28 Thr-tRNA(Thr) + 34 Asp-tRNA(Asp) + 34 s_0428 + 28 s_0748 -> 1914 H+ + 957 ADP + 1914 phosphate + 957 GDP + 35 tRNA(Val), cytoplasmic + 24 tRNA(Ile), cytoplasmic + 26 tRNA(Leu), cytoplasmic + 7 tRNA(Trp), cytoplasmic + 14 tRNA(Met), cytoplasmic + 3 tRNA(Cys), cytoplasmic + 20 tRNA(His), cytoplasmic + 18 tRNA(Tyr), cytoplasmic + 24 tRNA(Ala), cytoplasmic + 32 tRNA(Asn), cytoplasmic + 17 tRNA(Gln), cytoplasmic + 21 tRNA(Gly), cytoplasmic + 43 tRNA(Lys), cytoplasmic + 18 tRNA(Phe), cytoplasmic + 15 tRNA(Pro), cytoplasmic + 37 tRNA(Ser), cytoplasmic + 28 tRNA(Thr), cytoplasmic + 34 tRNA(Asp), cytoplasmic + 34 s_1583 + 28 s_1591 + KLMA 30222 peptide in the cytoplasm. r_KLMA_30222_peptide_translation, no gene assigned.
- 1521 ATP + 3042 H2O + 1521 GTP + 46 Val-tRNA(Val) + 46 Ile-tRNA(Ile) + 65 Leu-tRNA(Leu) + 3 Trp-tRNA(Trp) + 17 Met-tRNA(Met) + Cys-tRNA(Cys) + 8 His-tRNA(His) + 9 Tyr-tRNA(Tyr) + 50 Ala-tRNA(Ala) + 28 Asn-tRNA(Asn) + 35 Gln-tRNA(Gln) + 46 Gly-tRNA(Gly) + 79 Lys-tRNA(Lys) + 24 Phe-tRNA(Phe) + 29 Pro-tRNA(Pro) + 58 Ser-tRNA(Ser) + 30 Thr-tRNA(Thr) + 56 Asp-tRNA(Asp) + 42 s_0428 + 88 s_0748 -> 3042 H+ + 1521 ADP + 3042 phosphate + 1521 GDP + 46 tRNA(Val), cytoplasmic + 46 tRNA(Ile), cytoplasmic + 65 tRNA(Leu), cytoplasmic + 3 tRNA(Trp), cytoplasmic + 17 tRNA(Met), cytoplasmic + tRNA(Cys), cytoplasmic + 8 tRNA(His), cytoplasmic + 9 tRNA(Tyr), cytoplasmic + 50 tRNA(Ala), cytoplasmic + 28 tRNA(Asn), cytoplasmic + 35 tRNA(Gln), cytoplasmic + 46 tRNA(Gly), cytoplasmic + 79 tRNA(Lys), cytoplasmic + 24 tRNA(Phe), cytoplasmic + 29 tRNA(Pro), cytoplasmic + 58 tRNA(Ser), cytoplasmic + 30 tRNA(Thr), cytoplasmic + 56 tRNA(Asp), cytoplasmic + 42 s_1583 + 88 s_1591 + KLMA 30229 peptide in the cytoplasm. r_KLMA_30229_peptide_translation, no gene assigned.
- 683 ATP + 1366 H2O + 683 GTP + 24 Val-tRNA(Val) + 24 Ile-tRNA(Ile) + 37 Leu-tRNA(Leu) + 5 Trp-tRNA(Trp) + 9 Met-tRNA(Met) + 5 Cys-tRNA(Cys) + 8 His-tRNA(His) + 22 Tyr-tRNA(Tyr) + 14 Ala-tRNA(Ala) + 14 Asn-tRNA(Asn) + 14 Gln-tRNA(Gln) + 16 Gly-tRNA(Gly) + 31 Lys-tRNA(Lys) + 13 Phe-tRNA(Phe) + 17 Pro-tRNA(Pro) + 17 Ser-tRNA(Ser) + 15 Thr-tRNA(Thr) + 24 Asp-tRNA(Asp) + 14 s_0428 + 18 s_0748 -> 1366 H+ + 683 ADP + 1366 phosphate + 683 GDP + 24 tRNA(Val), cytoplasmic + 24 tRNA(Ile), cytoplasmic + 37 tRNA(Leu), cytoplasmic + 5 tRNA(Trp), cytoplasmic + 9 tRNA(Met), cytoplasmic + 5 tRNA(Cys), cytoplasmic + 8 tRNA(His), cytoplasmic + 22 tRNA(Tyr), cytoplasmic + 14 tRNA(Ala), cytoplasmic + 14 tRNA(Asn), cytoplasmic + 14 tRNA(Gln), cytoplasmic + 16 tRNA(Gly), cytoplasmic + 31 tRNA(Lys), cytoplasmic + 13 tRNA(Phe), cytoplasmic + 17 tRNA(Pro), cytoplasmic + 17 tRNA(Ser), cytoplasmic + 15 tRNA(Thr), cytoplasmic + 24 tRNA(Asp), cytoplasmic + 14 s_1583 + 18 s_1591 + KLMA 30262 peptide in the cytoplasm. r_KLMA_30262_peptide_translation, no gene assigned.
- 777 ATP + 1554 H2O + 777 GTP + 41 Val-tRNA(Val) + 13 Ile-tRNA(Ile) + 22 Leu-tRNA(Leu) + 7 Trp-tRNA(Trp) + 7 Met-tRNA(Met) + Cys-tRNA(Cys) + 17 His-tRNA(His) + 13 Tyr-tRNA(Tyr) + 31 Ala-tRNA(Ala) + 7 Asn-tRNA(Asn) + 8 Gln-tRNA(Gln) + 31 Gly-tRNA(Gly) + 45 Lys-tRNA(Lys) + 15 Phe-tRNA(Phe) + 14 Pro-tRNA(Pro) + 21 Ser-tRNA(Ser) + 29 Thr-tRNA(Thr) + 17 Asp-tRNA(Asp) + 31 s_0428 + 18 s_0748 -> 1554 H+ + 777 ADP + 1554 phosphate + 777 GDP + 41 tRNA(Val), cytoplasmic + 13 tRNA(Ile), cytoplasmic + 22 tRNA(Leu), cytoplasmic + 7 tRNA(Trp), cytoplasmic + 7 tRNA(Met), cytoplasmic + tRNA(Cys), cytoplasmic + 17 tRNA(His), cytoplasmic + 13 tRNA(Tyr), cytoplasmic + 31 tRNA(Ala), cytoplasmic + 7 tRNA(Asn), cytoplasmic + 8 tRNA(Gln), cytoplasmic + 31 tRNA(Gly), cytoplasmic + 45 tRNA(Lys), cytoplasmic + 15 tRNA(Phe), cytoplasmic + 14 tRNA(Pro), cytoplasmic + 21 tRNA(Ser), cytoplasmic + 29 tRNA(Thr), cytoplasmic + 17 tRNA(Asp), cytoplasmic + 31 s_1583 + 18 s_1591 + KLMA 30264 peptide in the cytoplasm. r_KLMA_30264_peptide_translation, no gene assigned.
- 1177 ATP + 2354 H2O + 1177 GTP + 34 Val-tRNA(Val) + 53 Ile-tRNA(Ile) + 48 Leu-tRNA(Leu) + 2 Trp-tRNA(Trp) + 11 Met-tRNA(Met) + 7 Cys-tRNA(Cys) + 9 His-tRNA(His) + 7 Tyr-tRNA(Tyr) + 32 Ala-tRNA(Ala) + 25 Asn-tRNA(Asn) + 33 Gln-tRNA(Gln) + 27 Gly-tRNA(Gly) + 64 Lys-tRNA(Lys) + 22 Phe-tRNA(Phe) + 20 Pro-tRNA(Pro) + 51 Ser-tRNA(Ser) + 27 Thr-tRNA(Thr) + 41 Asp-tRNA(Asp) + 32 s_0428 + 43 s_0748 -> 2354 H+ + 1177 ADP + 2354 phosphate + 1177 GDP + 34 tRNA(Val), cytoplasmic + 53 tRNA(Ile), cytoplasmic + 48 tRNA(Leu), cytoplasmic + 2 tRNA(Trp), cytoplasmic + 11 tRNA(Met), cytoplasmic + 7 tRNA(Cys), cytoplasmic + 9 tRNA(His), cytoplasmic + 7 tRNA(Tyr), cytoplasmic + 32 tRNA(Ala), cytoplasmic + 25 tRNA(Asn), cytoplasmic + 33 tRNA(Gln), cytoplasmic + 27 tRNA(Gly), cytoplasmic + 64 tRNA(Lys), cytoplasmic + 22 tRNA(Phe), cytoplasmic + 20 tRNA(Pro), cytoplasmic + 51 tRNA(Ser), cytoplasmic + 27 tRNA(Thr), cytoplasmic + 41 tRNA(Asp), cytoplasmic + 32 s_1583 + 43 s_1591 + KLMA 30307 peptide in the cytoplasm. r_KLMA_30307_peptide_translation, no gene assigned.
- 921 ATP + 1842 H2O + 921 GTP + 12 Val-tRNA(Val) + 13 Ile-tRNA(Ile) + 11 Leu-tRNA(Leu) + 2 Trp-tRNA(Trp) + 5 Met-tRNA(Met) + Cys-tRNA(Cys) + 2 His-tRNA(His) + 10 Tyr-tRNA(Tyr) + 19 Ala-tRNA(Ala) + 10 Asn-tRNA(Asn) + 10 Gln-tRNA(Gln) + 45 Gly-tRNA(Gly) + 50 Lys-tRNA(Lys) + 15 Phe-tRNA(Phe) + 18 Pro-tRNA(Pro) + 92 Ser-tRNA(Ser) + 12 Thr-tRNA(Thr) + 48 Asp-tRNA(Asp) + 24 s_0428 + 61 s_0748 -> 1842 H+ + 921 ADP + 1842 phosphate + 921 GDP + 12 tRNA(Val), cytoplasmic + 13 tRNA(Ile), cytoplasmic + 11 tRNA(Leu), cytoplasmic + 2 tRNA(Trp), cytoplasmic + 5 tRNA(Met), cytoplasmic + tRNA(Cys), cytoplasmic + 2 tRNA(His), cytoplasmic + 10 tRNA(Tyr), cytoplasmic + 19 tRNA(Ala), cytoplasmic + 10 tRNA(Asn), cytoplasmic + 10 tRNA(Gln), cytoplasmic + 45 tRNA(Gly), cytoplasmic + 50 tRNA(Lys), cytoplasmic + 15 tRNA(Phe), cytoplasmic + 18 tRNA(Pro), cytoplasmic + 92 tRNA(Ser), cytoplasmic + 12 tRNA(Thr), cytoplasmic + 48 tRNA(Asp), cytoplasmic + 24 s_1583 + 61 s_1591 + KLMA 30382 peptide in the cytoplasm. r_KLMA_30382_peptide_translation, no gene assigned.
- 1571 ATP + 3142 H2O + 1571 GTP + 42 Val-tRNA(Val) + 50 Ile-tRNA(Ile) + 77 Leu-tRNA(Leu) + 7 Trp-tRNA(Trp) + 17 Met-tRNA(Met) + 3 Cys-tRNA(Cys) + 17 His-tRNA(His) + 13 Tyr-tRNA(Tyr) + 38 Ala-tRNA(Ala) + 45 Asn-tRNA(Asn) + 35 Gln-tRNA(Gln) + 43 Gly-tRNA(Gly) + 93 Lys-tRNA(Lys) + 24 Phe-tRNA(Phe) + 27 Pro-tRNA(Pro) + 48 Ser-tRNA(Ser) + 47 Thr-tRNA(Thr) + 59 Asp-tRNA(Asp) + 29 s_0428 + 71 s_0748 -> 3142 H+ + 1571 ADP + 3142 phosphate + 1571 GDP + 42 tRNA(Val), cytoplasmic + 50 tRNA(Ile), cytoplasmic + 77 tRNA(Leu), cytoplasmic + 7 tRNA(Trp), cytoplasmic + 17 tRNA(Met), cytoplasmic + 3 tRNA(Cys), cytoplasmic + 17 tRNA(His), cytoplasmic + 13 tRNA(Tyr), cytoplasmic + 38 tRNA(Ala), cytoplasmic + 45 tRNA(Asn), cytoplasmic + 35 tRNA(Gln), cytoplasmic + 43 tRNA(Gly), cytoplasmic + 93 tRNA(Lys), cytoplasmic + 24 tRNA(Phe), cytoplasmic + 27 tRNA(Pro), cytoplasmic + 48 tRNA(Ser), cytoplasmic + 47 tRNA(Thr), cytoplasmic + 59 tRNA(Asp), cytoplasmic + 29 s_1583 + 71 s_1591 + KLMA 30393 peptide in the cytoplasm. r_KLMA_30393_peptide_translation, no gene assigned.
- 1183 ATP + 2366 H2O + 1183 GTP + 41 Val-tRNA(Val) + 26 Ile-tRNA(Ile) + 53 Leu-tRNA(Leu) + 6 Trp-tRNA(Trp) + 24 Met-tRNA(Met) + 2 Cys-tRNA(Cys) + 7 His-tRNA(His) + 15 Tyr-tRNA(Tyr) + 33 Ala-tRNA(Ala) + 51 Asn-tRNA(Asn) + 50 Gln-tRNA(Gln) + 28 Gly-tRNA(Gly) + 26 Lys-tRNA(Lys) + 28 Phe-tRNA(Phe) + 37 Pro-tRNA(Pro) + 47 Ser-tRNA(Ser) + 44 Thr-tRNA(Thr) + 24 Asp-tRNA(Asp) + 28 s_0428 + 21 s_0748 -> 2366 H+ + 1183 ADP + 2366 phosphate + 1183 GDP + 41 tRNA(Val), cytoplasmic + 26 tRNA(Ile), cytoplasmic + 53 tRNA(Leu), cytoplasmic + 6 tRNA(Trp), cytoplasmic + 24 tRNA(Met), cytoplasmic + 2 tRNA(Cys), cytoplasmic + 7 tRNA(His), cytoplasmic + 15 tRNA(Tyr), cytoplasmic + 33 tRNA(Ala), cytoplasmic + 51 tRNA(Asn), cytoplasmic + 50 tRNA(Gln), cytoplasmic + 28 tRNA(Gly), cytoplasmic + 26 tRNA(Lys), cytoplasmic + 28 tRNA(Phe), cytoplasmic + 37 tRNA(Pro), cytoplasmic + 47 tRNA(Ser), cytoplasmic + 44 tRNA(Thr), cytoplasmic + 24 tRNA(Asp), cytoplasmic + 28 s_1583 + 21 s_1591 + KLMA 30457 peptide in the cytoplasm. r_KLMA_30457_peptide_translation, no gene assigned.
- 877 ATP + 1754 H2O + 877 GTP + 21 Val-tRNA(Val) + 35 Ile-tRNA(Ile) + 35 Leu-tRNA(Leu) + 16 Met-tRNA(Met) + 2 Cys-tRNA(Cys) + 4 His-tRNA(His) + 10 Tyr-tRNA(Tyr) + 36 Ala-tRNA(Ala) + 13 Asn-tRNA(Asn) + 16 Gln-tRNA(Gln) + 35 Gly-tRNA(Gly) + 32 Lys-tRNA(Lys) + 16 Phe-tRNA(Phe) + 20 Pro-tRNA(Pro) + 18 Ser-tRNA(Ser) + 25 Thr-tRNA(Thr) + 26 Asp-tRNA(Asp) + 31 s_0428 + 47 s_0748 -> 1754 H+ + 877 ADP + 1754 phosphate + 877 GDP + 21 tRNA(Val), cytoplasmic + 35 tRNA(Ile), cytoplasmic + 35 tRNA(Leu), cytoplasmic + 16 tRNA(Met), cytoplasmic + 2 tRNA(Cys), cytoplasmic + 4 tRNA(His), cytoplasmic + 10 tRNA(Tyr), cytoplasmic + 36 tRNA(Ala), cytoplasmic + 13 tRNA(Asn), cytoplasmic + 16 tRNA(Gln), cytoplasmic + 35 tRNA(Gly), cytoplasmic + 32 tRNA(Lys), cytoplasmic + 16 tRNA(Phe), cytoplasmic + 20 tRNA(Pro), cytoplasmic + 18 tRNA(Ser), cytoplasmic + 25 tRNA(Thr), cytoplasmic + 26 tRNA(Asp), cytoplasmic + 31 s_1583 + 47 s_1591 + KLMA 30466 peptide in the cytoplasm. r_KLMA_30466_peptide_translation, no gene assigned.
- 673 ATP + 1346 H2O + 673 GTP + 27 Val-tRNA(Val) + 23 Ile-tRNA(Ile) + 36 Leu-tRNA(Leu) + 2 Trp-tRNA(Trp) + 9 Met-tRNA(Met) + 3 Cys-tRNA(Cys) + 9 His-tRNA(His) + 7 Tyr-tRNA(Tyr) + 17 Ala-tRNA(Ala) + 31 Asn-tRNA(Asn) + 12 Gln-tRNA(Gln) + 16 Gly-tRNA(Gly) + 30 Lys-tRNA(Lys) + 8 Phe-tRNA(Phe) + 12 Pro-tRNA(Pro) + 19 Ser-tRNA(Ser) + 18 Thr-tRNA(Thr) + 23 Asp-tRNA(Asp) + 7 s_0428 + 27 s_0748 -> 1346 H+ + 673 ADP + 1346 phosphate + 673 GDP + 27 tRNA(Val), cytoplasmic + 23 tRNA(Ile), cytoplasmic + 36 tRNA(Leu), cytoplasmic + 2 tRNA(Trp), cytoplasmic + 9 tRNA(Met), cytoplasmic + 3 tRNA(Cys), cytoplasmic + 9 tRNA(His), cytoplasmic + 7 tRNA(Tyr), cytoplasmic + 17 tRNA(Ala), cytoplasmic + 31 tRNA(Asn), cytoplasmic + 12 tRNA(Gln), cytoplasmic + 16 tRNA(Gly), cytoplasmic + 30 tRNA(Lys), cytoplasmic + 8 tRNA(Phe), cytoplasmic + 12 tRNA(Pro), cytoplasmic + 19 tRNA(Ser), cytoplasmic + 18 tRNA(Thr), cytoplasmic + 23 tRNA(Asp), cytoplasmic + 7 s_1583 + 27 s_1591 + KLMA 30469 peptide in the cytoplasm. r_KLMA_30469_peptide_translation, no gene assigned.
- 1871 ATP + 3742 H2O + 1871 GTP + 56 Val-tRNA(Val) + 64 Ile-tRNA(Ile) + 107 Leu-tRNA(Leu) + 5 Trp-tRNA(Trp) + 17 Met-tRNA(Met) + 8 Cys-tRNA(Cys) + 15 His-tRNA(His) + 35 Tyr-tRNA(Tyr) + 80 Ala-tRNA(Ala) + 41 Asn-tRNA(Asn) + 40 Gln-tRNA(Gln) + 57 Gly-tRNA(Gly) + 72 Lys-tRNA(Lys) + 36 Phe-tRNA(Phe) + 27 Pro-tRNA(Pro) + 77 Ser-tRNA(Ser) + 54 Thr-tRNA(Thr) + 57 Asp-tRNA(Asp) + 27 s_0428 + 60 s_0748 -> 3742 H+ + 1871 ADP + 3742 phosphate + 1871 GDP + 56 tRNA(Val), cytoplasmic + 64 tRNA(Ile), cytoplasmic + 107 tRNA(Leu), cytoplasmic + 5 tRNA(Trp), cytoplasmic + 17 tRNA(Met), cytoplasmic + 8 tRNA(Cys), cytoplasmic + 15 tRNA(His), cytoplasmic + 35 tRNA(Tyr), cytoplasmic + 80 tRNA(Ala), cytoplasmic + 41 tRNA(Asn), cytoplasmic + 40 tRNA(Gln), cytoplasmic + 57 tRNA(Gly), cytoplasmic + 72 tRNA(Lys), cytoplasmic + 36 tRNA(Phe), cytoplasmic + 27 tRNA(Pro), cytoplasmic + 77 tRNA(Ser), cytoplasmic + 54 tRNA(Thr), cytoplasmic + 57 tRNA(Asp), cytoplasmic + 27 s_1583 + 60 s_1591 + KLMA 30478 peptide in the cytoplasm. r_KLMA_30478_peptide_translation, no gene assigned.
- 1119 ATP + 2238 H2O + 1119 GTP + 33 Val-tRNA(Val) + 19 Ile-tRNA(Ile) + 59 Leu-tRNA(Leu) + 6 Trp-tRNA(Trp) + 8 Met-tRNA(Met) + 18 His-tRNA(His) + 20 Tyr-tRNA(Tyr) + 39 Ala-tRNA(Ala) + 30 Asn-tRNA(Asn) + 30 Gln-tRNA(Gln) + 35 Gly-tRNA(Gly) + 52 Lys-tRNA(Lys) + 15 Phe-tRNA(Phe) + 21 Pro-tRNA(Pro) + 32 Ser-tRNA(Ser) + 37 Thr-tRNA(Thr) + 28 Asp-tRNA(Asp) + 35 s_0428 + 42 s_0748 -> 2238 H+ + 1119 ADP + 2238 phosphate + 1119 GDP + 33 tRNA(Val), cytoplasmic + 19 tRNA(Ile), cytoplasmic + 59 tRNA(Leu), cytoplasmic + 6 tRNA(Trp), cytoplasmic + 8 tRNA(Met), cytoplasmic + 18 tRNA(His), cytoplasmic + 20 tRNA(Tyr), cytoplasmic + 39 tRNA(Ala), cytoplasmic + 30 tRNA(Asn), cytoplasmic + 30 tRNA(Gln), cytoplasmic + 35 tRNA(Gly), cytoplasmic + 52 tRNA(Lys), cytoplasmic + 15 tRNA(Phe), cytoplasmic + 21 tRNA(Pro), cytoplasmic + 32 tRNA(Ser), cytoplasmic + 37 tRNA(Thr), cytoplasmic + 28 tRNA(Asp), cytoplasmic + 35 s_1583 + 42 s_1591 + KLMA 30479 peptide in the cytoplasm. r_KLMA_30479_peptide_translation, no gene assigned.
- 1829 ATP + 3658 H2O + 1829 GTP + 56 Val-tRNA(Val) + 62 Ile-tRNA(Ile) + 85 Leu-tRNA(Leu) + 14 Trp-tRNA(Trp) + 8 Met-tRNA(Met) + 8 Cys-tRNA(Cys) + 19 His-tRNA(His) + 25 Tyr-tRNA(Tyr) + 64 Ala-tRNA(Ala) + 58 Asn-tRNA(Asn) + 31 Gln-tRNA(Gln) + 56 Gly-tRNA(Gly) + 43 Lys-tRNA(Lys) + 56 Phe-tRNA(Phe) + 23 Pro-tRNA(Pro) + 84 Ser-tRNA(Ser) + 51 Thr-tRNA(Thr) + 68 Asp-tRNA(Asp) + 44 s_0428 + 59 s_0748 -> 3658 H+ + 1829 ADP + 3658 phosphate + 1829 GDP + 56 tRNA(Val), cytoplasmic + 62 tRNA(Ile), cytoplasmic + 85 tRNA(Leu), cytoplasmic + 14 tRNA(Trp), cytoplasmic + 8 tRNA(Met), cytoplasmic + 8 tRNA(Cys), cytoplasmic + 19 tRNA(His), cytoplasmic + 25 tRNA(Tyr), cytoplasmic + 64 tRNA(Ala), cytoplasmic + 58 tRNA(Asn), cytoplasmic + 31 tRNA(Gln), cytoplasmic + 56 tRNA(Gly), cytoplasmic + 43 tRNA(Lys), cytoplasmic + 56 tRNA(Phe), cytoplasmic + 23 tRNA(Pro), cytoplasmic + 84 tRNA(Ser), cytoplasmic + 51 tRNA(Thr), cytoplasmic + 68 tRNA(Asp), cytoplasmic + 44 s_1583 + 59 s_1591 + KLMA 30493 peptide in the cytoplasm. r_KLMA_30493_peptide_translation, no gene assigned.
- 391 ATP + 782 H2O + 391 GTP + 12 Val-tRNA(Val) + 5 Ile-tRNA(Ile) + 16 Leu-tRNA(Leu) + 6 Met-tRNA(Met) + 2 His-tRNA(His) + Tyr-tRNA(Tyr) + 18 Ala-tRNA(Ala) + 12 Asn-tRNA(Asn) + 10 Gln-tRNA(Gln) + 7 Gly-tRNA(Gly) + 26 Lys-tRNA(Lys) + 5 Phe-tRNA(Phe) + 7 Pro-tRNA(Pro) + 15 Ser-tRNA(Ser) + 9 Thr-tRNA(Thr) + 8 Asp-tRNA(Asp) + 16 s_0428 + 20 s_0748 -> 782 H+ + 391 ADP + 782 phosphate + 391 GDP + 12 tRNA(Val), cytoplasmic + 5 tRNA(Ile), cytoplasmic + 16 tRNA(Leu), cytoplasmic + 6 tRNA(Met), cytoplasmic + 2 tRNA(His), cytoplasmic + tRNA(Tyr), cytoplasmic + 18 tRNA(Ala), cytoplasmic + 12 tRNA(Asn), cytoplasmic + 10 tRNA(Gln), cytoplasmic + 7 tRNA(Gly), cytoplasmic + 26 tRNA(Lys), cytoplasmic + 5 tRNA(Phe), cytoplasmic + 7 tRNA(Pro), cytoplasmic + 15 tRNA(Ser), cytoplasmic + 9 tRNA(Thr), cytoplasmic + 8 tRNA(Asp), cytoplasmic + 16 s_1583 + 20 s_1591 + KLMA 30507 peptide in the cytoplasm. r_KLMA_30507_peptide_translation, no gene assigned.
- 1035 ATP + 2070 H2O + 1035 GTP + 40 Val-tRNA(Val) + 25 Ile-tRNA(Ile) + 43 Leu-tRNA(Leu) + 2 Trp-tRNA(Trp) + 6 Met-tRNA(Met) + 4 Cys-tRNA(Cys) + 9 His-tRNA(His) + 11 Tyr-tRNA(Tyr) + 29 Ala-tRNA(Ala) + 21 Asn-tRNA(Asn) + 18 Gln-tRNA(Gln) + 28 Gly-tRNA(Gly) + 78 Lys-tRNA(Lys) + 18 Phe-tRNA(Phe) + 22 Pro-tRNA(Pro) + 35 Ser-tRNA(Ser) + 33 Thr-tRNA(Thr) + 35 Asp-tRNA(Asp) + 18 s_0428 + 42 s_0748 -> 2070 H+ + 1035 ADP + 2070 phosphate + 1035 GDP + 40 tRNA(Val), cytoplasmic + 25 tRNA(Ile), cytoplasmic + 43 tRNA(Leu), cytoplasmic + 2 tRNA(Trp), cytoplasmic + 6 tRNA(Met), cytoplasmic + 4 tRNA(Cys), cytoplasmic + 9 tRNA(His), cytoplasmic + 11 tRNA(Tyr), cytoplasmic + 29 tRNA(Ala), cytoplasmic + 21 tRNA(Asn), cytoplasmic + 18 tRNA(Gln), cytoplasmic + 28 tRNA(Gly), cytoplasmic + 78 tRNA(Lys), cytoplasmic + 18 tRNA(Phe), cytoplasmic + 22 tRNA(Pro), cytoplasmic + 35 tRNA(Ser), cytoplasmic + 33 tRNA(Thr), cytoplasmic + 35 tRNA(Asp), cytoplasmic + 18 s_1583 + 42 s_1591 + KLMA 30511 peptide in the cytoplasm. r_KLMA_30511_peptide_translation, no gene assigned.
- 977 ATP + 1954 H2O + 977 GTP + 27 Val-tRNA(Val) + 34 Ile-tRNA(Ile) + 52 Leu-tRNA(Leu) + Trp-tRNA(Trp) + 15 Met-tRNA(Met) + 5 Cys-tRNA(Cys) + 6 His-tRNA(His) + 9 Tyr-tRNA(Tyr) + 38 Ala-tRNA(Ala) + 24 Asn-tRNA(Asn) + 20 Gln-tRNA(Gln) + 28 Gly-tRNA(Gly) + 41 Lys-tRNA(Lys) + 14 Phe-tRNA(Phe) + 17 Pro-tRNA(Pro) + 32 Ser-tRNA(Ser) + 28 Thr-tRNA(Thr) + 32 Asp-tRNA(Asp) + 33 s_0428 + 32 s_0748 -> 1954 H+ + 977 ADP + 1954 phosphate + 977 GDP + 27 tRNA(Val), cytoplasmic + 34 tRNA(Ile), cytoplasmic + 52 tRNA(Leu), cytoplasmic + tRNA(Trp), cytoplasmic + 15 tRNA(Met), cytoplasmic + 5 tRNA(Cys), cytoplasmic + 6 tRNA(His), cytoplasmic + 9 tRNA(Tyr), cytoplasmic + 38 tRNA(Ala), cytoplasmic + 24 tRNA(Asn), cytoplasmic + 20 tRNA(Gln), cytoplasmic + 28 tRNA(Gly), cytoplasmic + 41 tRNA(Lys), cytoplasmic + 14 tRNA(Phe), cytoplasmic + 17 tRNA(Pro), cytoplasmic + 32 tRNA(Ser), cytoplasmic + 28 tRNA(Thr), cytoplasmic + 32 tRNA(Asp), cytoplasmic + 33 s_1583 + 32 s_1591 + KLMA 30548 peptide in the cytoplasm. r_KLMA_30548_peptide_translation, no gene assigned.
- 949 ATP + 1898 H2O + 949 GTP + 26 Val-tRNA(Val) + 29 Ile-tRNA(Ile) + 38 Leu-tRNA(Leu) + 10 Met-tRNA(Met) + 2 Cys-tRNA(Cys) + 18 His-tRNA(His) + 6 Tyr-tRNA(Tyr) + 28 Ala-tRNA(Ala) + 24 Asn-tRNA(Asn) + 22 Gln-tRNA(Gln) + 18 Gly-tRNA(Gly) + 60 Lys-tRNA(Lys) + 12 Phe-tRNA(Phe) + 21 Pro-tRNA(Pro) + 43 Ser-tRNA(Ser) + 15 Thr-tRNA(Thr) + 34 Asp-tRNA(Asp) + 25 s_0428 + 43 s_0748 -> 1898 H+ + 949 ADP + 1898 phosphate + 949 GDP + 26 tRNA(Val), cytoplasmic + 29 tRNA(Ile), cytoplasmic + 38 tRNA(Leu), cytoplasmic + 10 tRNA(Met), cytoplasmic + 2 tRNA(Cys), cytoplasmic + 18 tRNA(His), cytoplasmic + 6 tRNA(Tyr), cytoplasmic + 28 tRNA(Ala), cytoplasmic + 24 tRNA(Asn), cytoplasmic + 22 tRNA(Gln), cytoplasmic + 18 tRNA(Gly), cytoplasmic + 60 tRNA(Lys), cytoplasmic + 12 tRNA(Phe), cytoplasmic + 21 tRNA(Pro), cytoplasmic + 43 tRNA(Ser), cytoplasmic + 15 tRNA(Thr), cytoplasmic + 34 tRNA(Asp), cytoplasmic + 25 s_1583 + 43 s_1591 + KLMA 30549 peptide in the cytoplasm. r_KLMA_30549_peptide_translation, no gene assigned.
- 541 ATP + 1082 H2O + 541 GTP + 19 Val-tRNA(Val) + 12 Ile-tRNA(Ile) + 20 Leu-tRNA(Leu) + 3 Trp-tRNA(Trp) + 4 Met-tRNA(Met) + 5 Cys-tRNA(Cys) + 6 His-tRNA(His) + 10 Tyr-tRNA(Tyr) + 24 Ala-tRNA(Ala) + 8 Asn-tRNA(Asn) + 5 Gln-tRNA(Gln) + 22 Gly-tRNA(Gly) + 25 Lys-tRNA(Lys) + 9 Phe-tRNA(Phe) + 9 Pro-tRNA(Pro) + 21 Ser-tRNA(Ser) + 10 Thr-tRNA(Thr) + 22 Asp-tRNA(Asp) + 10 s_0428 + 26 s_0748 -> 1082 H+ + 541 ADP + 1082 phosphate + 541 GDP + 19 tRNA(Val), cytoplasmic + 12 tRNA(Ile), cytoplasmic + 20 tRNA(Leu), cytoplasmic + 3 tRNA(Trp), cytoplasmic + 4 tRNA(Met), cytoplasmic + 5 tRNA(Cys), cytoplasmic + 6 tRNA(His), cytoplasmic + 10 tRNA(Tyr), cytoplasmic + 24 tRNA(Ala), cytoplasmic + 8 tRNA(Asn), cytoplasmic + 5 tRNA(Gln), cytoplasmic + 22 tRNA(Gly), cytoplasmic + 25 tRNA(Lys), cytoplasmic + 9 tRNA(Phe), cytoplasmic + 9 tRNA(Pro), cytoplasmic + 21 tRNA(Ser), cytoplasmic + 10 tRNA(Thr), cytoplasmic + 22 tRNA(Asp), cytoplasmic + 10 s_1583 + 26 s_1591 + KLMA 30594 peptide in the cytoplasm. r_KLMA_30594_peptide_translation, no gene assigned.
- 573 ATP + 1146 H2O + 573 GTP + 20 Val-tRNA(Val) + 19 Ile-tRNA(Ile) + 25 Leu-tRNA(Leu) + 3 Trp-tRNA(Trp) + 7 Met-tRNA(Met) + 4 Cys-tRNA(Cys) + 10 His-tRNA(His) + 8 Tyr-tRNA(Tyr) + 25 Ala-tRNA(Ala) + 11 Asn-tRNA(Asn) + 16 Gln-tRNA(Gln) + 25 Gly-tRNA(Gly) + 21 Lys-tRNA(Lys) + 6 Phe-tRNA(Phe) + 9 Pro-tRNA(Pro) + 23 Ser-tRNA(Ser) + 17 Thr-tRNA(Thr) + 17 Asp-tRNA(Asp) + 8 s_0428 + 12 s_0748 -> 1146 H+ + 573 ADP + 1146 phosphate + 573 GDP + 20 tRNA(Val), cytoplasmic + 19 tRNA(Ile), cytoplasmic + 25 tRNA(Leu), cytoplasmic + 3 tRNA(Trp), cytoplasmic + 7 tRNA(Met), cytoplasmic + 4 tRNA(Cys), cytoplasmic + 10 tRNA(His), cytoplasmic + 8 tRNA(Tyr), cytoplasmic + 25 tRNA(Ala), cytoplasmic + 11 tRNA(Asn), cytoplasmic + 16 tRNA(Gln), cytoplasmic + 25 tRNA(Gly), cytoplasmic + 21 tRNA(Lys), cytoplasmic + 6 tRNA(Phe), cytoplasmic + 9 tRNA(Pro), cytoplasmic + 23 tRNA(Ser), cytoplasmic + 17 tRNA(Thr), cytoplasmic + 17 tRNA(Asp), cytoplasmic + 8 s_1583 + 12 s_1591 + KLMA 30649 peptide in the cytoplasm. r_KLMA_30649_peptide_translation, no gene assigned.
- 509 ATP + 1018 H2O + 509 GTP + 9 Val-tRNA(Val) + 7 Ile-tRNA(Ile) + 15 Leu-tRNA(Leu) + Trp-tRNA(Trp) + 3 Met-tRNA(Met) + 2 His-tRNA(His) + 8 Tyr-tRNA(Tyr) + 18 Ala-tRNA(Ala) + 14 Asn-tRNA(Asn) + 12 Gln-tRNA(Gln) + 10 Gly-tRNA(Gly) + 46 Lys-tRNA(Lys) + 10 Phe-tRNA(Phe) + 4 Pro-tRNA(Pro) + 16 Ser-tRNA(Ser) + 12 Thr-tRNA(Thr) + 18 Asp-tRNA(Asp) + 15 s_0428 + 34 s_0748 -> 1018 H+ + 509 ADP + 1018 phosphate + 509 GDP + 9 tRNA(Val), cytoplasmic + 7 tRNA(Ile), cytoplasmic + 15 tRNA(Leu), cytoplasmic + tRNA(Trp), cytoplasmic + 3 tRNA(Met), cytoplasmic + 2 tRNA(His), cytoplasmic + 8 tRNA(Tyr), cytoplasmic + 18 tRNA(Ala), cytoplasmic + 14 tRNA(Asn), cytoplasmic + 12 tRNA(Gln), cytoplasmic + 10 tRNA(Gly), cytoplasmic + 46 tRNA(Lys), cytoplasmic + 10 tRNA(Phe), cytoplasmic + 4 tRNA(Pro), cytoplasmic + 16 tRNA(Ser), cytoplasmic + 12 tRNA(Thr), cytoplasmic + 18 tRNA(Asp), cytoplasmic + 15 s_1583 + 34 s_1591 + KLMA 30656 peptide in the cytoplasm. r_KLMA_30656_peptide_translation, no gene assigned.
- 333 ATP + 666 H2O + 333 GTP + 13 Val-tRNA(Val) + 14 Ile-tRNA(Ile) + 12 Leu-tRNA(Leu) + 3 Met-tRNA(Met) + Cys-tRNA(Cys) + 2 His-tRNA(His) + 3 Tyr-tRNA(Tyr) + 16 Ala-tRNA(Ala) + 9 Asn-tRNA(Asn) + 6 Gln-tRNA(Gln) + 12 Gly-tRNA(Gly) + 20 Lys-tRNA(Lys) + 3 Phe-tRNA(Phe) + 11 Pro-tRNA(Pro) + 10 Ser-tRNA(Ser) + 6 Thr-tRNA(Thr) + 7 Asp-tRNA(Asp) + 6 s_0428 + 12 s_0748 -> 666 H+ + 333 ADP + 666 phosphate + 333 GDP + 13 tRNA(Val), cytoplasmic + 14 tRNA(Ile), cytoplasmic + 12 tRNA(Leu), cytoplasmic + 3 tRNA(Met), cytoplasmic + tRNA(Cys), cytoplasmic + 2 tRNA(His), cytoplasmic + 3 tRNA(Tyr), cytoplasmic + 16 tRNA(Ala), cytoplasmic + 9 tRNA(Asn), cytoplasmic + 6 tRNA(Gln), cytoplasmic + 12 tRNA(Gly), cytoplasmic + 20 tRNA(Lys), cytoplasmic + 3 tRNA(Phe), cytoplasmic + 11 tRNA(Pro), cytoplasmic + 10 tRNA(Ser), cytoplasmic + 6 tRNA(Thr), cytoplasmic + 7 tRNA(Asp), cytoplasmic + 6 s_1583 + 12 s_1591 + KLMA 30664 peptide in the cytoplasm. r_KLMA_30664_peptide_translation, no gene assigned.
- 269 ATP + 538 H2O + 269 GTP + 5 Val-tRNA(Val) + 9 Ile-tRNA(Ile) + 14 Leu-tRNA(Leu) + 2 Met-tRNA(Met) + 5 Cys-tRNA(Cys) + 2 His-tRNA(His) + 4 Tyr-tRNA(Tyr) + 6 Ala-tRNA(Ala) + 5 Asn-tRNA(Asn) + 6 Gln-tRNA(Gln) + 9 Gly-tRNA(Gly) + 17 Lys-tRNA(Lys) + Phe-tRNA(Phe) + 6 Pro-tRNA(Pro) + 9 Ser-tRNA(Ser) + 10 Thr-tRNA(Thr) + 7 Asp-tRNA(Asp) + 10 s_0428 + 7 s_0748 -> 538 H+ + 269 ADP + 538 phosphate + 269 GDP + 5 tRNA(Val), cytoplasmic + 9 tRNA(Ile), cytoplasmic + 14 tRNA(Leu), cytoplasmic + 2 tRNA(Met), cytoplasmic + 5 tRNA(Cys), cytoplasmic + 2 tRNA(His), cytoplasmic + 4 tRNA(Tyr), cytoplasmic + 6 tRNA(Ala), cytoplasmic + 5 tRNA(Asn), cytoplasmic + 6 tRNA(Gln), cytoplasmic + 9 tRNA(Gly), cytoplasmic + 17 tRNA(Lys), cytoplasmic + tRNA(Phe), cytoplasmic + 6 tRNA(Pro), cytoplasmic + 9 tRNA(Ser), cytoplasmic + 10 tRNA(Thr), cytoplasmic + 7 tRNA(Asp), cytoplasmic + 10 s_1583 + 7 s_1591 + KLMA 30712 peptide in the cytoplasm. r_KLMA_30712_peptide_translation, no gene assigned.
- 609 ATP + 1218 H2O + 609 GTP + 14 Val-tRNA(Val) + 14 Ile-tRNA(Ile) + 19 Leu-tRNA(Leu) + 2 Trp-tRNA(Trp) + 8 Met-tRNA(Met) + Cys-tRNA(Cys) + 5 His-tRNA(His) + 5 Tyr-tRNA(Tyr) + 22 Ala-tRNA(Ala) + 14 Asn-tRNA(Asn) + 22 Gln-tRNA(Gln) + 13 Gly-tRNA(Gly) + 41 Lys-tRNA(Lys) + 9 Phe-tRNA(Phe) + 7 Pro-tRNA(Pro) + 26 Ser-tRNA(Ser) + 10 Thr-tRNA(Thr) + 26 Asp-tRNA(Asp) + 16 s_0428 + 30 s_0748 -> 1218 H+ + 609 ADP + 1218 phosphate + 609 GDP + 14 tRNA(Val), cytoplasmic + 14 tRNA(Ile), cytoplasmic + 19 tRNA(Leu), cytoplasmic + 2 tRNA(Trp), cytoplasmic + 8 tRNA(Met), cytoplasmic + tRNA(Cys), cytoplasmic + 5 tRNA(His), cytoplasmic + 5 tRNA(Tyr), cytoplasmic + 22 tRNA(Ala), cytoplasmic + 14 tRNA(Asn), cytoplasmic + 22 tRNA(Gln), cytoplasmic + 13 tRNA(Gly), cytoplasmic + 41 tRNA(Lys), cytoplasmic + 9 tRNA(Phe), cytoplasmic + 7 tRNA(Pro), cytoplasmic + 26 tRNA(Ser), cytoplasmic + 10 tRNA(Thr), cytoplasmic + 26 tRNA(Asp), cytoplasmic + 16 s_1583 + 30 s_1591 + KLMA 40011 peptide in the cytoplasm. r_KLMA_40011_peptide_translation, no gene assigned.